AGORA2 Streptococcus pneumoniae GA04375: Phenylalanine metabolism
Organism: Streptococcus pneumoniae GA04375
11 reactions and 12 genes.

- D-Erythrose 4-phosphate + H2O + Phosphoenolpyruvate => 2-Dehydro-3-deoxy-D-arabino-heptonate 7-phosphate + phosphate in the cytosol. 3-deoxy-D-arabino-heptulosonate 7-phosphate synthetase (EC 4.1.2.15), encoded by unknown gene and (SPAR5_RS10750 or SPAR5_RS10745) and unknown gene.
- 2-Dehydro-3-deoxy-D-arabino-heptonate 7-phosphate => 3-Dehydroquinate + phosphate in the cytosol. 3-dehydroquinate synthase (EC 4.2.3.4), encoded by SPAR5_RS09220.
- 3-Dehydroquinate => 3-Dehydroshikimate + H2O in the cytosol. 3-dehydroquinate dehydratase, irreversible (EC 4.2.1.10), encoded by SPAR5_RS09230.
- 3-Dehydroshikimate + H+ + NADPH <=> NADP+ + Shikimate in the cytosol. shikimate dehydrogenase (EC 1.1.1.25), encoded by SPAR5_RS09225.
- ATP + Shikimate => ADP + H+ + Shikimate 5-phosphate in the cytosol. shikimate kinase (EC 2.7.1.71), encoded by 760746.3.1270_1.peg.
- Phosphoenolpyruvate + Shikimate 5-phosphate <=> 5-O-(1-Carboxyvinyl)-3-phosphoshikimate + phosphate in the cytosol. 3-phosphoshikimate 1-carboxyvinyltransferase (EC 2.5.1.19), encoded by 760746.3.1271.peg.
- 5-O-(1-Carboxyvinyl)-3-phosphoshikimate => chorismate + phosphate in the cytosol. chorismate synthase (EC 4.2.3.5), encoded by 760746.3.1274.peg.
- chorismate => Prephenate in the cytosol. chorismate mutase (EC 5.4.99.5), encoded by 760746.3.1243_10.peg.
- L-Arogenate + Oxaloacetate <=> L-aspartate + Prephenate in the cytosol. L-arogenate:2-oxoglutarate aminotransferase (EC 2.6.1.57), encoded by 760746.3.1443_21.peg or 760746.3.23_18.peg.
- H+ + Prephenate => CO2 + H2O + keto-phenylpyruvate in the cytosol. prephenate dehydratase (EC 4.2.1.51), encoded by 760746.3.1269_13.peg.
- 2-Oxoglutarate + L-phenylalanine <=> L-glutamate + keto-phenylpyruvate in the cytosol. Phenylalanine Transaminase (EC 2.6.1.1, 2.6.1.42, 2.6.1.5, 2.6.1.57, 2.6.1.58, 2.6.1.9), encoded by 760746.3.1443_21.peg or 760746.3.23_18.peg.